Cardiolipin Biosynthesis CL(20:3(11Z,14Z,17Z)/22:5(4Z,7Z,10Z,13Z,16Z)/22:6(4Z,7Z,10Z,13Z,16Z,19Z)/18:4(6Z,9Z,12Z,15Z)) (SMP0253898)

Organism: Homo sapiens
Category: Metabolite Pathway / Metabolic

Description:
Cardiolipin (CL) is an important component of the inner mitochondrial membrane where it constitutes about 20% of the total lipid composition. It is essential for the optimal function of numerous enzymes that are involved in mitochondrial energy metabolism (Wikipedia). Cardiolipin biosynthesis occurs mainly in the mitochondria, but there also exists an alternative synthesis route for CDP-diacylglycerol that takes place in the endoplasmic reticulum. This second route may supplement this pathway. All membrane-localized enzymes are coloured dark green in the image. First, dihydroxyacetone phosphate (or glycerone phosphate) from glycolysis is used by the cytosolic enzyme glycerol-3-phosphate dehydrogenase [NAD(+)] to synthesize sn-glycerol 3-phosphate. Second, the mitochondrial outer membrane enzyme glycerol-3-phosphate acyltransferase esterifies an acyl-group to the sn-1 position of sn-glycerol 3-phosphate to form 1-acyl-sn-glycerol 3-phosphate (lysophosphatidic acid or LPA). Third, the enzyme 1-acyl-sn-glycerol-3-phosphate acyltransferase converts LPA into phosphatidic acid (PA or 1,2-diacyl-sn-glycerol 3-phosphate) by esterifying an acyl-group to the sn-2 position of the glycerol backbone. PA is then transferred to the inner mitochondrial membrane to continue cardiolipin synthesis. Fourth, magnesium-dependent phosphatidate cytidylyltransferase catalyzes the conversion of PA into CDP-diacylglycerol. Fifth, CDP-diacylglycerol--glycerol-3-phosphate 3-phosphatidyltransferase synthesizes phosphatidylglycerophosphate (PGP). Sixth, phosphatidylglycerophosphatase and protein-tyrosine phosphatase dephosphorylates PGP to form phosphatidylglycerol (PG). Last, cardiolipin synthase catalyzes the synthesis of cardiolipin by transferring a phosphatidyl group from a second CDP-diacylglycerol to PG. It requires a divalent metal cation cofactor.

Reactions among these elements:
1. Dihydroxyacetone phosphate + NADH => Glycerol 3-phosphate + NAD; catalysed by Glycerol-3-phosphate dehydrogenase [NAD(+)], cytoplasmic (GPD1)

Proteins:
Glycerol-3-phosphate dehydrogenase [NAD(+)], cytoplasmic (GPD1, P21695); 1-Acyl-sn-glycerol-3-phosphate acyltransferase epsilon (AGPAT5, Q9NUQ2); Phosphatidate cytidylyltransferase 2 (CDS2, O95674); CDP-diacylglycerol--glycerol-3-phosphate 3-phosphatidyltransferase, mitochondrial (PGS1, Q32NB8); Phosphatidylglycerophosphatase and protein-tyrosine phosphatase 1 (PTPMT1, Q8WUK0); Cardiolipin synthase (CRLS1, Q9UJA2); Glycerol-3-phosphate acyltransferase

Genes in the diagram:
GPAM

Metabolites:
Coenzyme A; Cytidine monophosphate; Cytidine triphosphate; Dihydroxyacetone phosphate; Eicosatrienoyl-CoA; Glycerol 3-phosphate; Hydrogen Ion; NAD; NADH; Osbondoyl-CoA; PG(16:0/16:0); Phosphate; Pyrophosphate; Water

References:
PMID 16678169, PMID 21173190, PMID 22409430, PMID 16460752, PMID 24549054, PMID 7772607, PMID 14702039, PMID 17974005